Aromatic Compound degradation in Actinomyces hongkongensis HKU8
Subsystem of EMBL GEMs Actinomyces hongkongensis HKU8, a genome-scale metabolic model of Actinomyces hongkongensis HKU8. It holds 5 reactions.
The model file names no subsystems; reactions are grouped by the subsystem or pathway that their identifiers have in BiGG, VMH, KEGG or MetaCyc, so a group may be only a fragment of its pathway.

- FADH2 + E-Phenylitaconyl-CoA -> FAD + Benzylsuccinyl-CoA in the cytosol. Benzylsuccinyl-CoA dehydrogenase, no gene assigned.
- Succinyl-CoA + Benzylsuccinate <-> Succinate + Benzylsuccinyl-CoA in the cytosol. Benzylsuccinate CoA-transferase (EC 2.8.3.15), no gene assigned.
- Fumarate + Toluene <-> Benzylsuccinate in the cytosol. Benzylsuccinate synthase (EC 4.1.99.11), no gene assigned.
- H2O + E-Phenylitaconyl-CoA <-> (Hydroxymethylphenyl)succinyl-CoA in the cytosol. Phenylitaconyl-CoA hydratase (EC 4.2.1.-), no gene assigned.
- NAD+ + (Hydroxymethylphenyl)succinyl-CoA <-> H+ + NADH + O-Succinylbenzoyl-CoA in the cytosol. 2-[hydroxy(phenyl)methyl]-succinyl-CoA dehydrogenase, no gene assigned.